717960.3 (emmamglass/PATHGENN): Riboflavin metabolism
Organism: Faecalitalea cylindroides T2-87
12 reactions and 30 genes.
The model file names no subsystems; reactions are grouped by the subsystem or pathway that their identifiers have in BiGG, VMH, KEGG or MetaCyc, so a group may be only a fragment of its pathway.
Gene identifiers with a prefix, such as vne:CFK40_16700, appear to be sequence matches in KEGG and can belong to other species.

1. 5-amino-6-(5-phosphoribitylamino)uracil phosphatase (rxn31834_c), EC 3.1.3.-, 3.1.3.104
   5-Amino-6--5-phosphoribitylaminouracil + H2O -> Phosphate + 4--1-D-Ribitylamino-5-aminouracil  (cytosol)
   Genes: vne:CFK40_16700 or ocn:CUC15_14390 or sje:AAV35_001515 or ptl:AOT13_15145 or ahk:NCTC10172_00676 or bco:Bcell_4192 or shv:AAT16_03310 or vig:BKP57_17365 or spor:SporoP33_13225 or crn:CAR_c10040 or erm:EYR00_04730 or bmq:BMQ_1974 or nmk:CHR53_11150 or bcir:C2I06_06820 or vhl:BME96_15615 or eav:EH197_16545 or blut:EW640_12770 or bgy:BGLY_1231 or bao:BAMF_3424 or pms:KNP414_03719

2. 5-amino-6-(D-ribitylamino)uracil butanedionetransferase (rxn32021_c), EC 2.5.1.78
   3-4-dihydroxy-2-butanone4-phosphate + 4--1-D-Ribitylamino-5-aminouracil -> 2 H2O + Phosphate + H+ + 6-7-Dimethyl-8--1-D-ribityllumazine  (cytosol)
   Genes: euc:EC1_01480

3. 6,7-Dimethyl-8-(1-D-ribityl)lumazine:6,7-dimethyl-8-(1-D-ribityl) (rxn32591_c), EC 2.5.1.9
   2 6-7-Dimethyl-8--1-D-ribityllumazine + H+ -> 4--1-D-Ribitylamino-5-aminouracil + Riboflavin  (cytosol)
   Genes: euc:EC1_01500

4. ATP:riboflavin 5'-phosphotransferase (rxn32424_c), EC 2.7.1.26
   Riboflavin + ATP <-> FMN + ADP  (cytosol)
   Genes: clo:HMPREF0868_0253 or sbr:SY1_23010 or euc:EC1_12970 or fpla:A4U99_08190

5. ATP:FMN adenylyltransferase (rxn33129_c), EC 2.7.7.2
   ATP + FMN -> PPi + FAD  (cytosol)
   Genes: clo:HMPREF0868_0253 or sbr:SY1_23010 or euc:EC1_12970 or fpla:A4U99_08190

6. Fmn Hydrolase (rxn38689_c), EC 3.1.3.-, 3.1.3.102, 3.1.3.2
   H2O + FMN -> Phosphate + H+ + Riboflavin  (cytosol)
   Genes: erm:EYR00_04730

7. 5-Amino-6-(5-Phosphoribitylamino)Uracil:Nadp+ 1'-Oxidoreductase (rxn33143_c), EC 1.1.1.193
   NADP + 5-Amino-6--5-phosphoribitylaminouracil <-> 5-Amino-6--5-phosphoribosylaminouracil + NADPH + H+  (cytosol)
   Genes: pmc:P9515_01181 or aarg:Aargi30884_20900

8. 3,4-Dihydroxy-2-butanone 4-phosphate synthase (rxn32814_c), EC 4.1.99.12
   D-Ribulose5-phosphate -> Formate + H+ + 3-4-dihydroxy-2-butanone4-phosphate  (cytosol)
   Genes: euc:EC1_01490

9. GTP 7,8-8,9-dihydrolase (diphosphate-forming) (rxn32287_c), EC 3.5.4.25
   3 H2O + GTP -> PPi + Formate + 3 H+ + 2,5-Diamino-6-(5'-phosphoribosylamino)-4-pyrimidineone  (cytosol)
   Genes: euc:EC1_01490

10. 2,5-Diamino-6-hydroxy-4-(5-phosphoribosylamino)-pyrimidine 2-aminohydrolase (rxn32932_c), EC 3.5.4.26
   2,5-Diamino-6-(5'-phosphoribosylamino)-4-pyrimidineone + H2O + H+ -> NH3 + 5-Amino-6--5-phosphoribosylaminouracil  (cytosol)
   Genes: aarg:Aargi30884_20900

11. 2,5-Diamino-6-(5-Phospho-D-Ribitylamino)Pyrimidin-4(3H)-One:Nad+ 1'-Oxidoreductase (rxn10504_c), EC 1.1.1.302
   NADH + H+ + 2,5-Diamino-6-(5'-phosphoribosylamino)-4-pyrimidineone <-> 2,5-diamino-6-ribitylamino-4(3H)-pyrimidinone 5'-phosphate + NAD  (cytosol)
   Genes: blau:DQQ01_02765

12. 2,5-Diamino-6-(5-Phospho-D-Ribitylamino)Pyrimidin-4(3H)-One:Nadp+ 1'-Oxidoreductase (rxn10505_c), EC 1.1.1.302
   NADPH + H+ + 2,5-Diamino-6-(5'-phosphoribosylamino)-4-pyrimidineone <-> NADP + 2,5-diamino-6-ribitylamino-4(3H)-pyrimidinone 5'-phosphate  (cytosol)
   Genes: blau:DQQ01_02765

Genes: clo:HMPREF0868_0253, sbr:SY1_23010, euc:EC1_12970, fpla:A4U99_08190, euc:EC1_01500, vne:CFK40_16700, ocn:CUC15_14390, sje:AAV35_001515, ptl:AOT13_15145, ahk:NCTC10172_00676, bco:Bcell_4192, shv:AAT16_03310, vig:BKP57_17365, spor:SporoP33_13225, crn:CAR_c10040, erm:EYR00_04730, bmq:BMQ_1974, nmk:CHR53_11150, bcir:C2I06_06820, vhl:BME96_15615, eav:EH197_16545, blut:EW640_12770, bgy:BGLY_1231, bao:BAMF_3424, pms:KNP414_03719, pmc:P9515_01181, aarg:Aargi30884_20900, euc:EC1_01480, blau:DQQ01_02765, euc:EC1_01490